# Cardiolipin Biosynthesis CL(18:1(9Z)/20:4(5Z,8Z,11Z,14Z)/20:5(5Z,8Z,11Z,14Z,17Z)/20:4(5Z,8Z,11Z,14Z)) (SMP0215679)

Organism: Homo sapiens
Category: Metabolite Pathway / Metabolic

## Description
Cardiolipin (CL) is an important component of the inner mitochondrial membrane where it constitutes about 20% of the total lipid composition. It is essential for the optimal function of numerous enzymes that are involved in mitochondrial energy metabolism (Wikipedia). Cardiolipin biosynthesis occurs mainly in the mitochondria, but there also exists an alternative synthesis route for CDP-diacylglycerol that takes place in the endoplasmic reticulum. This second route may supplement this pathway. All membrane-localized enzymes are coloured dark green in the image. First, dihydroxyacetone phosphate (or glycerone phosphate) from glycolysis is used by the cytosolic enzyme glycerol-3-phosphate dehydrogenase [NAD(+)] to synthesize sn-glycerol 3-phosphate. Second, the mitochondrial outer membrane enzyme glycerol-3-phosphate acyltransferase esterifies an acyl-group to the sn-1 position of sn-glycerol 3-phosphate to form 1-acyl-sn-glycerol 3-phosphate (lysophosphatidic acid or LPA). Third, the enzyme 1-acyl-sn-glycerol-3-phosphate acyltransferase converts LPA into phosphatidic acid (PA or 1,2-diacyl-sn-glycerol 3-phosphate) by esterifying an acyl-group to the sn-2 position of the glycerol backbone. PA is then transferred to the inner mitochondrial membrane to continue cardiolipin synthesis. Fourth, magnesium-dependent phosphatidate cytidylyltransferase catalyzes the conversion of PA into CDP-diacylglycerol. Fifth, CDP-diacylglycerol--glycerol-3-phosphate 3-phosphatidyltransferase synthesizes phosphatidylglycerophosphate (PGP). Sixth, phosphatidylglycerophosphatase and protein-tyrosine phosphatase dephosphorylates PGP to form phosphatidylglycerol (PG). Last, cardiolipin synthase catalyzes the synthesis of cardiolipin by transferring a phosphatidyl group from a second CDP-diacylglycerol to PG. It requires a divalent metal cation cofactor.

## Reactions among these elements
1. Dihydroxyacetone phosphate + NADH => Glycerol 3-phosphate + NAD; catalyst: Glycerol-3-phosphate dehydrogenase [NAD(+)], cytoplasmic (GPD1)
2. Oleoyl-CoA + Glycerol 3-phosphate => Coenzyme A + LysoPA(18:1(9Z)/0:0); catalyst: Glycerol-3-phosphate acyltransferase (GPAM), glycerol-3-phosphate acyltransferase
3. LysoPA(18:1(9Z)/0:0) + Arachidonyl-CoA => PA(18:1(9Z)/20:4(5Z,8Z,11Z,14Z)) + Coenzyme A; catalyst: 1-Acyl-sn-glycerol-3-phosphate acyltransferase epsilon (AGPAT5)
4. Cytidine triphosphate + PA(18:1(9Z)/20:4(5Z,8Z,11Z,14Z)) => Pyrophosphate + CDP-DG(18:1(9Z)/20:4(5Z,8Z,11Z,14Z)); catalyst: Phosphatidate cytidylyltransferase 2 (CDS2)
5. CDP-DG(18:1(9Z)/20:4(5Z,8Z,11Z,14Z)) + Glycerol 3-phosphate => PGP(18:1(9Z)/20:4(5Z,8Z,11Z,14Z)) + Cytidine monophosphate; catalyst: CDP-diacylglycerol--glycerol-3-phosphate 3-phosphatidyltransferase, mitochondrial (PGS1)

## Proteins
Glycerol-3-phosphate dehydrogenase [NAD(+)], cytoplasmic (GPD1, P21695); 1-Acyl-sn-glycerol-3-phosphate acyltransferase epsilon (AGPAT5, Q9NUQ2); Phosphatidate cytidylyltransferase 2 (CDS2, O95674); CDP-diacylglycerol--glycerol-3-phosphate 3-phosphatidyltransferase, mitochondrial (PGS1, Q32NB8); Phosphatidylglycerophosphatase and protein-tyrosine phosphatase 1 (PTPMT1, Q8WUK0); Cardiolipin synthase (CRLS1, Q9UJA2); Glycerol-3-phosphate acyltransferase

## Genes in the diagram
GPAM

## Metabolites
Arachidonyl-CoA; CDP-DG(18:1(9Z)/20:4(5Z,8Z,11Z,14Z)); Coenzyme A; Cytidine monophosphate; Cytidine triphosphate; Dihydroxyacetone phosphate; Glycerol 3-phosphate; Hydrogen Ion; LysoPA(18:1(9Z)/0:0); NAD; NADH; Oleoyl-CoA; PA(18:1(9Z)/20:4(5Z,8Z,11Z,14Z)); PG(16:0/16:0); PGP(18:1(9Z)/20:4(5Z,8Z,11Z,14Z)); Phosphate; Pyrophosphate; Water

## References
PMID 16678169, PMID 21173190, PMID 22409430, PMID 18238778, PMID 16460752, PMID 24549054, PMID 7772607, PMID 14702039, PMID 17974005